Metabolic pathways - Aquabacter sp. L1I39 (part 7 of 8)
KEGG pathway aqi01100
Organism: Aquabacter sp. L1I39 (Prokaryotes > Bacteria > Alphaproteobacteria > Aquabacter)
The steps and any description are KEGG's general ones. This genome's genes are matched to them by orthology.

Further reactions
* Links Menaquinol and Menaquinone. 2 Menaquinol + Oxygen + n H+ <=> 2 Menaquinone + 2 H2O + n H+ (R09492, EC 7.1.1.5). Catalysed by cytochrome aa3-600 menaquinol oxidase subunit II: J5J86_21295.
* Menaquinone <=> Menaquinol. Menaquinone + H+ + NADH <=> Menaquinol + NAD+ (R02964, EC 1.6.5.2). Catalysed by NAD(P)H dehydrogenase (quinone): wrbA (J5J86_21890).
* 2-Polyprenyl-6-methoxy-1,4-benzoquinone <=> 2-Polyprenyl-3-methyl-6-methoxy-1,4-benzoquinone. 2-Polyprenyl-6-methoxy-1,4-benzoquinone + S-Adenosyl-L-methionine <=> 2-Polyprenyl-3-methyl-6-methoxy-1,4-benzoquinone + S-Adenosyl-L-homocysteine (R08774). Catalysed by demethylmenaquinone methyltransferase / 2-methoxy-6-polyprenyl-1,4-benzoquinol methylase: ubiE.
* Links Ubiquinol and Ubiquinone. 2 Ubiquinol + Oxygen + 4 H+ <=> 2 Ubiquinone + 2 H2O + 4 H+ (R11325, EC 7.1.1.7). Catalysed by cytochrome bd ubiquinol oxidase subunit I: J5J86_03275, J5J86_10400, J5J86_18005; cytochrome bd ubiquinol oxidase subunit II: cydB (J5J86_03270), cydB (J5J86_10405), cydB (J5J86_18010).
* Links Ubiquinol and Ubiquinone. 2 Ubiquinol + Oxygen + 8 H+ <=> 2 Ubiquinone + 2 H2O + 8 H+ (R11335, EC 7.1.1.3). Catalysed by cytochrome o ubiquinol oxidase subunit II: cyoA (J5J86_17235); cytochrome o ubiquinol oxidase subunit I: cyoB (J5J86_17240).
* meso-2,6-Diaminoheptanedioate <=> UDP-N-acetylmuramoyl-L-alanyl-gamma-D-glutamyl-meso-2,6-diaminopimelate. ATP + UDP-N-acetylmuramoyl-L-alanyl-D-glutamate + meso-2,6-Diaminoheptanedioate <=> ADP + Orthophosphate + UDP-N-acetylmuramoyl-L-alanyl-gamma-D-glutamyl-meso-2,6-diaminopimelate (R02788, EC 6.3.2.13). Catalysed by UDP-N-acetylmuramoyl-L-alanyl-D-glutamate--2,6-diaminopimelate ligase: J5J86_07410.
* UDP-N-acetylmuramoyl-L-alanyl-gamma-D-glutamyl-meso-2,6-diaminopimelate <=> UDP-N-acetylmuramoyl-L-alanyl-D-glutamyl-6-carboxy-L-lysyl-D-alanyl-D-alanine. ATP + UDP-N-acetylmuramoyl-L-alanyl-gamma-D-glutamyl-meso-2,6-diaminopimelate + D-Alanyl-D-alanine <=> ADP + Orthophosphate + UDP-N-acetylmuramoyl-L-alanyl-D-glutamyl-6-carboxy-L-lysyl-D-alanyl-D-alanine (R04617, EC 6.3.2.10). Catalysed by UDP-N-acetylmuramoyl-tripeptide--D-alanyl-D-alanine ligase: J5J86_07405.
* UDP-N-acetylmuramoyl-L-alanyl-D-glutamyl-6-carboxy-L-lysyl-D-alanyl-D-alanine <=> Undecaprenyl-diphospho-N-acetylmuramoyl-L-alanyl-D-glutamyl-meso-2,6-diaminopimeloyl-D-alanyl-D-alanine. UDP-N-acetylmuramoyl-L-alanyl-D-glutamyl-6-carboxy-L-lysyl-D-alanyl-D-alanine + di-trans,poly-cis-Undecaprenyl phosphate <=> UMP + Undecaprenyl-diphospho-N-acetylmuramoyl-L-alanyl-D-glutamyl-meso-2,6-diaminopimeloyl-D-alanyl-D-alanine (R05630, EC 2.7.8.13). Catalysed by phospho-N-acetylmuramoyl-pentapeptide-transferase: J5J86_07400.
* Undecaprenyl-diphospho-N-acetylmuramoyl-L-alanyl-D-glutamyl-meso-2,6-diaminopimeloyl-D-alanyl-D-alanine <=> Undecaprenyl-diphospho-N-acetylmuramoyl-(N-acetylglucosamine)-L-alanyl-D-glutamyl-meso-2,6-diaminopimeloyl-D-alanyl-D-alanine. Undecaprenyl-diphospho-N-acetylmuramoyl-L-alanyl-D-glutamyl-meso-2,6-diaminopimeloyl-D-alanyl-D-alanine + UDP-N-acetyl-alpha-D-glucosamine <=> Undecaprenyl-diphospho-N-acetylmuramoyl-(N-acetylglucosamine)-L-alanyl-D-glutamyl-meso-2,6-diaminopimeloyl-D-alanyl-D-alanine + UDP (R05032, EC 2.4.1.227). Catalysed by UDP-N-acetylglucosamine--N-acetylmuramyl-(pentapeptide) pyrophosphoryl-undecaprenol N-acetylglucosamine transferase: murG (J5J86_18335).
* UDP-glucose <=> D-Glucose 1-phosphate. UDP-glucose + H2O <=> UMP + D-Glucose 1-phosphate (R00287, EC 3.6.1.9). Catalysed by nucleoside triphosphate diphosphatase: mazG.
* UDP-glucose <=> alpha,alpha'-Trehalose 6-phosphate. UDP-glucose + alpha-D-Glucose 6-phosphate <=> UDP + alpha,alpha'-Trehalose 6-phosphate (R02737, EC 2.4.1.15). Catalysed by trehalose 6-phosphate synthase: otsA (J5J86_24200).
* alpha,alpha'-Trehalose 6-phosphate <=> alpha,alpha-Trehalose. alpha,alpha'-Trehalose 6-phosphate + H2O <=> alpha,alpha-Trehalose + Orthophosphate (R02778, EC 3.1.3.12). Catalysed by trehalose 6-phosphate phosphatase: otsB (J5J86_24205).
* D-Glucuronolactone <=> D-Glucarate. D-Glucuronolactone + NAD+ + 2 H2O <=> D-Glucarate + NADH + H+ (R02957, EC 1.2.1.3). Catalysed by aldehyde dehydrogenase (NAD+): J5J86_10490, J5J86_17935.
* O-Succinyl-L-homoserine <=> 2-Oxobutanoate. O-Succinyl-L-homoserine + H2O <=> 2-Oxobutanoate + Succinate + Ammonia (R00999, EC 2.5.1.48). Catalysed by cystathionine gamma-synthase: J5J86_14580.
* O-Succinyl-L-homoserine <=> L-Homocysteine. O-Succinyl-L-homoserine + Hydrogen sulfide <=> L-Homocysteine + Succinate (R01288, EC 2.5.1.48). Catalysed by cystathionine gamma-synthase: J5J86_14580.
* Toluate <=> cis-1,2-Dihydroxy-4-methylcyclohexa-3,5-diene-1-carboxylate. Toluate + Oxygen + NADPH + H+ <=> cis-1,2-Dihydroxy-4-methylcyclohexa-3,5-diene-1-carboxylate + NADP+ (R05291, EC 1.14.12.-). Catalysed by benzoate/toluate 1,2-dioxygenase subunit alpha: J5J86_05670; benzoate/toluate 1,2-dioxygenase subunit beta: benB; benzoate/toluate 1,2-dioxygenase reductase component: J5J86_05660.
* cis-1,2-Dihydroxy-4-methylcyclohexa-3,5-diene-1-carboxylate <=> 4-Methylcatechol. cis-1,2-Dihydroxy-4-methylcyclohexa-3,5-diene-1-carboxylate + NADP+ <=> 4-Methylcatechol + CO2 + NADPH + H+ (R05293, EC 1.3.1.67). Catalysed by dihydroxycyclohexadiene carboxylate dehydrogenase: J5J86_05655.
* Indole-3-acetaldehyde <=> Indole-3-acetate. Indole-3-acetaldehyde + NAD+ + H2O <=> Indole-3-acetate + NADH + H+ (R02678, EC 1.2.1.3). Catalysed by aldehyde dehydrogenase (NAD+): J5J86_10490, J5J86_17935.
* (Indol-3-yl)acetamide <=> Indole-3-acetate. (Indol-3-yl)acetamide + H2O <=> Indole-3-acetate + Ammonia (R03096, EC 3.5.1.4). Catalysed by amidase: J5J86_01885, J5J86_01985, J5J86_16570, J5J86_18105.
* (Indol-3-yl)acetamide <=> 3-Indoleacetonitrile. (Indol-3-yl)acetamide <=> 3-Indoleacetonitrile + H2O (R04020, EC 4.2.1.84). Catalysed by nitrile hydratase subunit alpha: nthA (J5J86_16685); nitrile hydratase subunit beta: nthB (J5J86_16680).
* 3-Indoleacetonitrile <=> Indole-3-acetate. 3-Indoleacetonitrile + 2 H2O <=> Indole-3-acetate + Ammonia (R03093, EC 3.5.5.1). Catalysed by nitrilase: J5J86_03610, J5J86_10285, J5J86_18020.
* 4-Hydroxybenzoyl-CoA <=> 4-Hydroxybenzoate. 4-Hydroxybenzoyl-CoA + H2O <=> 4-Hydroxybenzoate + CoA (R01301, EC 3.1.2.23). Catalysed by 4-hydroxybenzoyl-CoA thioesterase: J5J86_10615.
* Phenylacetyl-CoA <=> Phenylacetic acid. Phenylacetyl-CoA + H2O <=> Phenylacetic acid + CoA (R09840, EC 3.1.2.-). Catalysed by acyl-CoA thioesterase: paaI (J5J86_24320).
* 3-Oxoadipyl-CoA <=> 3-Oxoadipate. Succinyl-CoA + 3-Oxoadipate <=> Succinate + 3-Oxoadipyl-CoA (R02990, EC 2.8.3.6). Catalysed by 3-oxoadipate CoA-transferase, alpha subunit: J5J86_05585, J5J86_07240; 3-oxoadipate CoA-transferase, beta subunit: J5J86_05590, J5J86_07245.
* 3-Oxoadipate <=> 2-Maleylacetate. 3-Oxoadipate + NAD+ <=> 2-Maleylacetate + NADH + H+ (R02988, EC 1.3.1.32). Catalysed by maleylacetate reductase: J5J86_10270.
* 3-Oxoadipate <=> 2-Maleylacetate. 3-Oxoadipate + NADP+ <=> 2-Maleylacetate + NADPH + H+ (R02989, EC 1.3.1.32). Catalysed by maleylacetate reductase: J5J86_10270.
* 3-Hydroxyanthranilate <=> Cinnavalininate. 2 3-Hydroxyanthranilate + 4 Oxygen <=> Cinnavalininate + 2 Superoxide + 2 Hydrogen peroxide + 2 H+ (R02670, EC 1.11.1.21, 1.11.1.6). Catalysed by catalase: J5J86_14260; catalase-peroxidase: katG.
* Nicotinate D-ribonucleotide <=> Nicotinate. Nicotinate D-ribonucleotide + Diphosphate + ADP + Orthophosphate <=> Nicotinate + 5-Phospho-alpha-D-ribose 1-diphosphate + ATP + H2O + H+ (R01724, EC 6.3.4.21). Catalysed by nicotinate phosphoribosyltransferase: pncB (J5J86_21895).
* Nicotinate <=> Nicotinamide. Nicotinamide + H2O <=> Nicotinate + Ammonia (R01268, EC 3.5.1.19). Catalysed by nicotinamidase/pyrazinamidase: pncA (J5J86_00355).
* Nicotinate D-ribonucleotide <=> Deamino-NAD+. Deamino-NAD+ + H2O <=> AMP + Nicotinate D-ribonucleotide (R03004, EC 3.6.1.22, 3.6.1.9). Catalysed by NAD+ diphosphatase: nudC (J5J86_07325); nucleoside triphosphate diphosphatase: mazG.
* Nicotinate D-ribonucleotide <=> Nicotinate D-ribonucleoside. Nicotinate D-ribonucleotide + H2O <=> Nicotinate D-ribonucleoside + Orthophosphate (R03346, EC 3.1.3.5). Catalysed by 5'/3'-nucleotidase: surE.
* NAD+ <=> NADP+. ATP + NAD+ <=> ADP + NADP+ (R00104, EC 2.7.1.23). Catalysed by NAD+ kinase: J5J86_21580.
* NAD+ <=> Nicotinamide. NAD+ + Histone N6-acetyl-L-lysine + H2O <=> Nicotinamide + Histone-L-lysine + O-Acetyl-ADP-ribose + H+ (R10633, EC 2.3.1.286). Catalysed by NAD-dependent protein deacetylase/lipoamidase: J5J86_10115.
* NAD+ <=> Nicotinamide. NAD+ + Protein N6-acetyl-L-lysine + H2O <=> Nicotinamide + Protein lysine + O-Acetyl-ADP-ribose + H+ (R10634, EC 2.3.1.286). Catalysed by NAD-dependent protein deacetylase/lipoamidase: J5J86_10115.
* NAD+ <=> NADP+. NADPH + NAD+ + H+ <=> NADP+ + NADH + H+ (R13176, EC 7.1.1.1). Catalysed by proton-translocating NAD(P)+ transhydrogenase subunit alpha: J5J86_06260, J5J86_06265; proton-translocating NAD(P)+ transhydrogenase subunit beta: J5J86_06255.
* dGDP <=> dGTP. dGTP + Pyruvate <=> dGDP + Phosphoenolpyruvate (R01858, EC 2.7.1.40). Catalysed by pyruvate kinase: pyk.
* dGDP <=> dGMP. ATP + dGMP <=> ADP + dGDP (R02090, EC 2.7.4.8). Catalysed by guanylate kinase: gmk.
* dCDP <=> dCMP. ATP + dCMP <=> ADP + dCDP (R01665, EC 2.7.4.25). Catalysed by CMP/dCMP kinase: J5J86_21735.
* 4-Methyl-2-oxopentanoate <=> L-Leucine. L-Leucine + H2O + NAD+ <=> 4-Methyl-2-oxopentanoate + Ammonia + NADH + H+ (R01088, EC 1.4.1.9). Catalysed by leucine dehydrogenase: J5J86_05470.
* L-Alanine <=> D-Alanine (R00401, EC 5.1.1.1). Catalysed by alanine racemase: alr (J5J86_04330), alr (J5J86_16910).
* (1R,6S)-1,6-Dihydroxycyclohexa-2,4-diene-1-carboxylate <=> Benzoate. Benzoate + NADPH + H+ + Oxygen <=> (1R,6S)-1,6-Dihydroxycyclohexa-2,4-diene-1-carboxylate + NADP+ (R05622, EC 1.14.12.10). Catalysed by benzoate/toluate 1,2-dioxygenase subunit alpha: J5J86_05670; benzoate/toluate 1,2-dioxygenase subunit beta: benB; benzoate/toluate 1,2-dioxygenase reductase component: J5J86_05660.
* 2,3-Dihydroxytoluene <=> 2-Hydroxy-6-keto-2,4-heptadienoate. 2,3-Dihydroxytoluene + Oxygen <=> 2-Hydroxy-6-keto-2,4-heptadienoate (R04089, EC 1.13.11.2). Catalysed by catechol 2,3-dioxygenase: J5J86_17220.
* Formylmethanofuran <=> Formate. Formylmethanofuran + H2O <=> Formate + Methanofuran (R08060, EC 1.2.7.12). Catalysed by formylmethanofuran dehydrogenase subunit A: J5J86_17175; formylmethanofuran dehydrogenase subunit B: J5J86_17170; formylmethanofuran dehydrogenase subunit C: J5J86_17185.
* Formate <=> CO2. Formate + NAD+ <=> H+ + CO2 + NADH (R00519, EC 1.17.1.9). Catalysed by formate dehydrogenase major subunit: fdhF (J5J86_03880), fdnG (J5J86_09365); formate dehydrogenase subunit delta: J5J86_03890.
* Formyl-CoA <=> Oxalyl-CoA. Oxalyl-CoA <=> Formyl-CoA + CO2 (R01908, EC 4.1.1.8). Catalysed by oxalyl-CoA decarboxylase: oxc (J5J86_06165).
* Formyl-CoA + Oxalate <=> Oxalyl-CoA + Formate. Formyl-CoA + Oxalate <=> Formate + Oxalyl-CoA (R07290, EC 2.8.3.16). Catalysed by formyl-CoA transferase: frc (J5J86_06150), frc (J5J86_06160), frc (J5J86_21775).
* Formate <=> Oxalate. Oxalate <=> Formate + CO2 (R00522, EC 4.1.1.2). Catalysed by oxalate decarboxylase: J5J86_03245.
* 5,10-Methenyltetrahydromethanopterin <=> 5,10-Methylenetetrahydromethanopterin. 5,10-Methylenetetrahydromethanopterin + NADP+ <=> 5,10-Methenyltetrahydromethanopterin + NADPH (R08059, EC 1.5.1.-). Catalysed by methylene-tetrahydromethanopterin dehydrogenase: J5J86_23710.
* 4-Guanidinobutanamide <=> 4-Guanidinobutanoate. 4-Guanidinobutanamide + H2O <=> 4-Guanidinobutanoate + Ammonia (R03180, EC 3.5.1.4). Catalysed by amidase: J5J86_01885, J5J86_01985, J5J86_16570, J5J86_18105.
* D-Arginine <=> 5-Guanidino-2-oxopentanoate. D-Arginine + 2-Oxo acid <=> 5-Guanidino-2-oxopentanoate + D-Amino acid (R02924, EC 2.6.1.21). Catalysed by D-alanine transaminase: J5J86_12345.
* Indole <=> L-Tryptophan. L-Serine + Indole <=> L-Tryptophan + H2O (R00674, EC 4.2.1.20). Catalysed by tryptophan synthase alpha chain: trpA; tryptophan synthase beta chain: trpB.
* Pyridoxal phosphate <=> Pyridoxamine phosphate. Pyridoxamine phosphate + H2O + Oxygen <=> Pyridoxal phosphate + Ammonia + Hydrogen peroxide (R00277, EC 1.4.3.5). Catalysed by pyridoxamine 5'-phosphate oxidase: pdxH.
* Pyridoxamine phosphate <=> Pyridoxamine. ATP + Pyridoxamine <=> ADP + Pyridoxamine phosphate (R02493, EC 2.7.1.35). Catalysed by pyridoxine kinase: pdxY.
* D-Gluconic acid <=> D-Glucono-1,5-lactone. D-Glucono-1,5-lactone + H2O <=> D-Gluconic acid (R01519, EC 3.1.1.17). Catalysed by gluconolactonase: J5J86_15635.
* D-Glucono-1,5-lactone <=> D-Glucose. D-Glucose + Ubiquinone <=> D-Glucono-1,5-lactone + Ubiquinol (R06620, EC 1.1.5.2). Catalysed by quinoprotein glucose dehydrogenase: J5J86_05215.
* 2-Dehydro-3-deoxy-D-gluconate <=> (4S)-4,6-Dihydroxy-2,5-dioxohexanoate. 2-Dehydro-3-deoxy-D-gluconate + NAD+ <=> (4S)-4,6-Dihydroxy-2,5-dioxohexanoate + NADH + H+ (R01542, EC 1.1.1.127). Catalysed by 2-dehydro-3-deoxy-D-gluconate 5-dehydrogenase: kduD (J5J86_11075).
* O-Phospho-L-serine <=> L-Cysteine. O-Phospho-L-serine + Hydrogen sulfide <=> L-Cysteine + Orthophosphate (R07274, EC 2.5.1.47). Catalysed by cysteine synthase: J5J86_14800, J5J86_17640, cysK.
* Tryptamine <=> Indole-3-acetaldehyde. Tryptamine + H2O + Oxygen <=> Indole-3-acetaldehyde + Ammonia + Hydrogen peroxide (R02173, EC 1.4.3.4). Catalysed by monoamine oxidase: J5J86_07045.
* dTTP <=> dTMP. dTTP + H2O <=> dTMP + Diphosphate (R11323, EC 3.6.1.9, 3.6.1.-). Catalysed by nucleoside triphosphate diphosphatase: mazG; nucleoside triphosphate pyrophosphatase: J5J86_23860.
* Thymidine <=> dTMP. dTMP + H2O <=> Thymidine + Orthophosphate (R01569, EC 3.1.3.5, 3.1.3.89). Catalysed by 5'/3'-nucleotidase: surE; 5'-nucleotidase: J5J86_18895.
* 7,8-Diaminononanoate <=> 8-Amino-7-(carboxyamino)nonanoate. 7,8-Diaminononanoate + CO2 <=> 8-Amino-7-(carboxyamino)nonanoate (R12933, EC 6.3.3.3). Catalysed by dethiobiotin synthetase: bioD.
* Pimeloyl-CoA <=> 6-Carboxyhex-2-enoyl-CoA. Pimeloyl-CoA + NAD+ <=> 6-Carboxyhex-2-enoyl-CoA + NADH + H+ (R05311, EC 1.3.1.62). Catalysed by pimeloyl-CoA dehydrogenase large subunit: J5J86_01875; pimeloyl-CoA dehydrogenase small subunit: J5J86_01880.
* 3-Hydroxypimeloyl-CoA <=> 3-Oxopimeloyl-CoA. 3-Hydroxypimeloyl-CoA + NAD+ <=> 3-Oxopimeloyl-CoA + NADH + H+ (R05305, EC 1.1.1.35). Catalysed by 3-hydroxyacyl-CoA dehydrogenase: J5J86_01870, J5J86_05605, J5J86_13090.
* 3-Oxopimeloyl-CoA <=> Glutaryl-CoA. 3-Oxopimeloyl-CoA + CoA <=> Glutaryl-CoA + Acetyl-CoA (R05586, EC 2.3.1.16). Catalysed by acetyl-CoA acyltransferase: J5J86_01070, J5J86_13095.
* Biotin <=> Biotinyl-5'-AMP. ATP + Biotin <=> Diphosphate + Biotinyl-5'-AMP (R01074, EC 6.3.4.15). Catalysed by BirA family transcriptional regulator, biotin operon repressor / biotin---[acetyl-CoA-carboxylase] ligase: J5J86_23405.
* Biotinyl-5'-AMP <=> Holo-[carboxylase]. Biotinyl-5'-AMP + Apo-[carboxylase] <=> AMP + Holo-[carboxylase] (R05145, EC 6.3.4.15). Catalysed by BirA family transcriptional regulator, biotin operon repressor / biotin---[acetyl-CoA-carboxylase] ligase: J5J86_23405.
* (S)-Allantoin <=> (R)(-)-Allantoin (R03925, EC 5.1.99.3). Catalysed by allantoin racemase: J5J86_09320, J5J86_15000.
* Allantoate <=> (S)-Ureidoglycine. Allantoate + H2O <=> (S)-Ureidoglycine + Ammonia + CO2 (R02423, EC 3.5.3.9). Catalysed by allantoate deiminase: J5J86_11205.
* (S)-Ureidoglycolate <=> Urea. (S)-Ureidoglycolate <=> Glyoxylate + Urea (R00776, EC 4.3.2.3). Catalysed by ureidoglycolate lyase: J5J86_22220.
* Urea <=> Urea-1-carboxylate. ATP + Urea + HCO3- <=> ADP + Orthophosphate + Urea-1-carboxylate (R00774, EC 6.3.4.6). Catalysed by urea/guanidine carboxylase: uca (J5J86_08270).
* Urea-1-carboxylate <=> CO2. Urea-1-carboxylate + H2O <=> 2 CO2 + 2 Ammonia (R00005, EC 3.5.1.54). Catalysed by allophanate hydrolase: atzF (J5J86_05075), atzF (J5J86_15915).
* Urea <=> HCO3-. Urea + 2 H2O <=> HCO3- + 2 Ammonia (R13420, EC 3.5.1.5). Catalysed by urease subunit alpha: J5J86_00870, ureC (J5J86_09210); urease subunit beta: J5J86_00865; urease subunit gamma: J5J86_00860; urease subunit gamma/beta: J5J86_09225.
* HCO3- <=> CO2. HCO3- + H+ <=> CO2 + H2O (R10092, EC 4.2.1.1). Catalysed by carbonic anhydrase: J5J86_03395, J5J86_09260, J5J86_17145.
* Starch <=> Dextrin. Starch <=> Dextrin + Maltose (R02112, EC 3.2.1.1). Catalysed by maltose alpha-D-glucosyltransferase / alpha-amylase: treS (J5J86_05965).
* Maltodextrin <=> Maltose. Maltodextrin + H2O <=> Maltose (R11262, EC 3.2.1.1). Catalysed by maltose alpha-D-glucosyltransferase / alpha-amylase: treS.
* Maltose <=> alpha,alpha-Trehalose (R01557, EC 5.4.99.16). Catalysed by maltose alpha-D-glucosyltransferase / alpha-amylase: treS.
* Maltose <=> D-Glucose. Amylose + n D-Glucose <=> n Maltose (R05196, EC 2.4.1.25). Catalysed by 4-alpha-glucanotransferase: malQ.
* S-Adenosyl-L-homocysteine <=> S-Inosyl-L-homocysteine. S-Adenosyl-L-homocysteine + H2O <=> S-Inosyl-L-homocysteine + Ammonia (R00193, EC 3.5.4.28). Catalysed by 5-methylthioadenosine/S-adenosylhomocysteine deaminase: J5J86_02555, J5J86_14950, J5J86_14995.
* 4a-Hydroxytetrahydrobiopterin <=> Dihydrobiopterin. 4a-Hydroxytetrahydrobiopterin <=> Dihydrobiopterin + H2O (R04734, EC 4.2.1.96). Catalysed by 4a-hydroxytetrahydrobiopterin dehydratase: J5J86_17165.
* Tetrahydrobiopterin <=> 7,8-Dihydrobiopterin. Tetrahydrobiopterin + NADP+ <=> 7,8-Dihydrobiopterin + NADPH + H+ (R11765, EC 1.5.1.3). Catalysed by dihydrofolate reductase: J5J86_07040.
* Tyramine <=> 4-Hydroxyphenylacetaldehyde. Tyramine + H2O + Oxygen <=> 4-Hydroxyphenylacetaldehyde + Ammonia + Hydrogen peroxide (R02382, EC 1.4.3.4). Catalysed by monoamine oxidase: J5J86_07045.
* (S)-3-Sulfolactate <=> 3-Sulfopyruvate. (S)-3-Sulfolactate + NAD+ <=> 3-Sulfopyruvate + NADH + H+ (R05693, EC 1.1.1.310). Catalysed by (S)-sulfolactate dehydrogenase: J5J86_06720.
* (2R)-3-Sulfolactate <=> 3-Sulfopyruvate. (2R)-3-Sulfolactate + NADP+ <=> 3-Sulfopyruvate + NADPH + H+ (R07137, EC 1.1.1.338). Catalysed by (2R)-3-sulfolactate dehydrogenase (NADP+): J5J86_06715, J5J86_11545, J5J86_18100.
* (2R)-3-Sulfolactate <=> Pyruvate. (2R)-3-Sulfolactate <=> Pyruvate + HSO3- (R07633, EC 4.4.1.24). Catalysed by (2R)-sulfolactate sulfo-lyase subunit alpha: J5J86_06695; (2R)-sulfolactate sulfo-lyase subunit beta: J5J86_06700.
* Reduced FMN <=> Dimethylbenzimidazole. Reduced FMN + Oxygen <=> Dimethylbenzimidazole + D-Erythrose 4-phosphate + H2O (R09083, EC 1.13.11.79). Catalysed by 5,6-dimethylbenzimidazole synthase: bluB (J5J86_07835).
* Reduced FMN <=> Prenylated FMNH2. Dimethylallyl phosphate + Reduced FMN <=> Prenylated FMNH2 + Orthophosphate (R11225, EC 2.5.1.129). Catalysed by flavin prenyltransferase: J5J86_15475.
* 2-Hydroxyhepta-2,4-dienedioate <=> 2,4-Dihydroxyhept-2-enedioate. 2-Hydroxyhepta-2,4-dienedioate + H2O <=> 2,4-Dihydroxyhept-2-enedioate (R06897, EC 4.2.1.-). Catalysed by 2-oxo-hept-3-ene-1,7-dioate hydratase: hpaH (J5J86_14835).
* 2-Oxohept-3-enedioate <=> 2,4-Dihydroxyhept-2-enedioate. 2-Oxohept-3-enedioate + H2O <=> 2,4-Dihydroxyhept-2-enedioate (R04132, EC 4.2.1.-). Catalysed by 2-oxo-hept-3-ene-1,7-dioate hydratase: hpaH.
* S-(Hydroxymethyl)glutathione <=> S-Formylglutathione. S-(Hydroxymethyl)glutathione + NAD+ <=> S-Formylglutathione + NADH + H+ (R06983, EC 1.1.1.284). Catalysed by S-(hydroxymethyl)glutathione dehydrogenase / alcohol dehydrogenase: J5J86_12475.
* S-Formylglutathione <=> Formate. S-Formylglutathione + H2O <=> Formate + Glutathione (R00527, EC 3.1.2.12). Catalysed by S-formylglutathione hydrolase: fghA (J5J86_12470).
* 5,6,7,8-Tetrahydromethanopterin + Formaldehyde <=> 5,10-Methylenetetrahydromethanopterin. 5,6,7,8-Tetrahydromethanopterin + Formaldehyde <=> 5,10-Methylenetetrahydromethanopterin + H2O (R08058, EC 4.2.1.147). Catalysed by 5,6,7,8-tetrahydromethanopterin hydro-lyase: J5J86_02415, fae (J5J86_11295).
* Methylamine <=> N-Methyl-L-glutamate. Methylamine + L-Glutamate <=> Ammonia + N-Methyl-L-glutamate (R01586, EC 2.1.1.21). Catalysed by methylamine---glutamate N-methyltransferase subunit A: J5J86_00940, J5J86_15985; methylamine---glutamate N-methyltransferase subunit B: J5J86_00935, J5J86_15980; methylamine---glutamate N-methyltransferase subunit C: J5J86_00930, J5J86_15975.
* N-Methyl-L-glutamate <=> Formaldehyde. N-Methyl-L-glutamate + Acceptor + H2O <=> L-Glutamate + Formaldehyde + Reduced acceptor (R00609, EC 1.5.99.5). Catalysed by methylglutamate dehydrogenase subunit A: J5J86_15945; methylglutamate dehydrogenase subunit B: J5J86_15940; methylglutamate dehydrogenase subunit C: J5J86_15935; methylglutamate dehydrogenase subunit D: J5J86_15930.
* Molybdoenzyme molybdenum cofactor <=> Guanylyl molybdenum cofactor. Molybdoenzyme molybdenum cofactor + GTP <=> Guanylyl molybdenum cofactor + Diphosphate (R11581, EC 2.7.7.77). Catalysed by molybdenum cofactor guanylyltransferase: J5J86_01430.
* Ureidoacrylate <=> Aminoacrylate. Ureidoacrylate + H2O <=> Aminoacrylate + Carbamate (R09980, EC 3.5.1.110). Catalysed by ureidoacrylate peracid hydrolase: J5J86_21695.
* Dopamine <=> 3,4-Dihydroxyphenylacetaldehyde. Dopamine + H2O + Oxygen <=> 3,4-Dihydroxyphenylacetaldehyde + Ammonia + Hydrogen peroxide (R04300, EC 1.4.3.4). Catalysed by monoamine oxidase: J5J86_07045.
* 3-Methoxytyramine <=> 3-Methoxy-4-hydroxyphenylacetaldehyde. 3-Methoxytyramine + H2O + Oxygen <=> 3-Methoxy-4-hydroxyphenylacetaldehyde + Hydrogen peroxide + Ammonia (R04890, EC 1.4.3.4). Catalysed by monoamine oxidase: J5J86_07045.
* 5-Oxoproline <=> L-Glutamate. ATP + 5-Oxoproline + 2 H2O <=> ADP + Orthophosphate + L-Glutamate (R00251, EC 3.5.2.9). Catalysed by 5-oxoprolinase (ATP-hydrolysing): J5J86_20150.
* Propanoate <=> Propanoyl-CoA. ATP + Propanoate + CoA <=> ADP + Orthophosphate + Propanoyl-CoA (R00920, EC 6.2.1.13). Catalysed by acetate---CoA ligase (ADP-forming): J5J86_00375.
* Propanoate <=> Propanoyl-CoA. ATP + Propanoate + CoA <=> AMP + Diphosphate + Propanoyl-CoA (R00925, EC 6.2.1.1, 6.2.1.17). Catalysed by acetyl-CoA synthetase: J5J86_08575, J5J86_18690, acs, J5J86_23770; propionyl-CoA synthetase: J5J86_12720.
* Propanoate <=> Propanoyl phosphate. ATP + Propanoate <=> ADP + Propanoyl phosphate (R01353, EC 2.7.2.1). Catalysed by acetate kinase: J5J86_05040.
* myo-Inositol 4-phosphate <=> myo-Inositol. myo-Inositol 4-phosphate + H2O <=> myo-Inositol + Orthophosphate (R01186, EC 3.1.3.25). Catalysed by myo-inositol-1(or 4)-monophosphatase: J5J86_06555, J5J86_08810.
* Glycerone <=> Glycerol. Glycerol + NAD+ <=> Glycerone + NADH + H+ (R01034, EC 1.1.1.6). Catalysed by glycerol dehydrogenase: J5J86_00530.
* Agmatine <=> N-Carbamoylputrescine. Agmatine + H2O <=> N-Carbamoylputrescine + Ammonia (R01416, EC 3.5.3.12). Catalysed by agmatine deiminase: J5J86_22440.
* 4-Aminobutyraldehyde <=> 4-Aminobutanoate. 4-Aminobutyraldehyde + NADP+ + H2O <=> 4-Aminobutanoate + NADPH + H+ (R01986, EC 1.2.1.3). Catalysed by aldehyde dehydrogenase (NAD+): J5J86_10490, J5J86_17935.
* 4-Aminobutyraldehyde <=> 4-Aminobutanoate. 4-Aminobutyraldehyde + NAD+ + H2O <=> 4-Aminobutanoate + NADH + H+ (R02549, EC 1.2.1.3). Catalysed by aldehyde dehydrogenase (NAD+): J5J86_10490, J5J86_17935.
* Putrescine <=> 4-Aminobutyraldehyde. Putrescine + Pyruvate <=> 4-Aminobutyraldehyde + L-Alanine (R08714, EC 2.6.1.113). Catalysed by putrescine---pyruvate transaminase: J5J86_23845.
* L-Noradrenaline <=> 3,4-Dihydroxymandelaldehyde. L-Noradrenaline + H2O + Oxygen <=> 3,4-Dihydroxymandelaldehyde + Ammonia + Hydrogen peroxide (R02532, EC 1.4.3.4). Catalysed by monoamine oxidase: J5J86_07045.
* 3,4-Dihydroxymandelaldehyde <=> L-Adrenaline. L-Adrenaline + H2O + Oxygen <=> 3,4-Dihydroxymandelaldehyde + Methylamine + Hydrogen peroxide (R02919, EC 1.4.3.4). Catalysed by monoamine oxidase: J5J86_07045.
* L-Metanephrine <=> 3-Methoxy-4-hydroxyphenylglycolaldehyde. L-Metanephrine + H2O + Oxygen <=> 3-Methoxy-4-hydroxyphenylglycolaldehyde + Hydrogen peroxide + Methylamine (R04894, EC 1.4.3.4). Catalysed by monoamine oxidase: J5J86_07045.
* 3,4-Dihydroxymandelaldehyde <=> 3,4-Dihydroxyphenylethyleneglycol. 3,4-Dihydroxyphenylethyleneglycol + NAD+ <=> 3,4-Dihydroxymandelaldehyde + NADH + H+ (R04880, EC 1.1.1.1). Catalysed by S-(hydroxymethyl)glutathione dehydrogenase / alcohol dehydrogenase: J5J86_12475; alcohol dehydrogenase, propanol-preferring: adhP, J5J86_19340.
* L-Normetanephrine <=> 3-Methoxy-4-hydroxyphenylglycolaldehyde. L-Normetanephrine + H2O + Oxygen <=> 3-Methoxy-4-hydroxyphenylglycolaldehyde + Ammonia + Hydrogen peroxide (R04893, EC 1.4.3.4). Catalysed by monoamine oxidase: J5J86_07045.
* Creatinine <=> Creatine. Creatinine + H2O <=> Creatine (R01884, EC 3.5.2.10). Catalysed by creatinine amidohydrolase: J5J86_11540.
* Creatinine <=> N-Methylhydantoin. Creatinine + H2O <=> N-Methylhydantoin + Ammonia (R02922, EC 3.5.4.21). Catalysed by cytosine/creatinine deaminase: J5J86_03680.
* N-Methylhydantoin <=> N-Carbamoylsarcosine. ATP + N-Methylhydantoin + 2 H2O <=> ADP + Orthophosphate + N-Carbamoylsarcosine (R03187, EC 3.5.2.14). Catalysed by N-methylhydantoinase A: J5J86_00600, J5J86_04110, J5J86_05390, J5J86_10690, J5J86_10835, J5J86_18090, J5J86_19690, J5J86_21340; N-methylhydantoinase B: J5J86_00595, J5J86_04105, J5J86_05395, J5J86_10695, J5J86_10830, J5J86_18095, J5J86_19685, J5J86_21345.
* L-Glutamate 5-semialdehyde <=> L-Glutamate. L-Glutamate 5-semialdehyde + NAD+ + H2O <=> L-Glutamate + NADH + H+ (R00245, EC 1.2.1.88). Catalysed by RHH-type transcriptional regulator, proline utilization regulon repressor / proline dehydrogenase / delta 1-pyrroline-5-carboxylate dehydrogenase: putA.
* 3'-Phosphoadenylyl sulfate <=> Adenylyl sulfate. 3'-Phosphoadenylyl sulfate + H2O <=> Adenylyl sulfate + Orthophosphate (R00508, EC 3.1.3.7). Catalysed by 3'(2'), 5'-bisphosphate nucleotidase: cysQ (J5J86_08640).
* Parapyruvate <=> Pyruvate. Parapyruvate <=> 2 Pyruvate (R00008, EC 4.1.3.17). Catalysed by 4-hydroxy-4-methyl-2-oxoglutarate aldolase: J5J86_07005, J5J86_18065.
* sn-Glycerol 3-phosphate <=> Glycerone phosphate. sn-Glycerol 3-phosphate + NAD+ <=> Glycerone phosphate + NADH + H+ (R00842, EC 1.1.1.94). Catalysed by glycerol-3-phosphate dehydrogenase (NAD(P)+): J5J86_20230.
* sn-Glycerol 3-phosphate <=> Glycerone phosphate. sn-Glycerol 3-phosphate + NADP+ <=> Glycerone phosphate + NADPH + H+ (R00844, EC 1.1.1.94). Catalysed by glycerol-3-phosphate dehydrogenase (NAD(P)+): J5J86_20230.
* sn-Glycerol 3-phosphate <=> Glycerol. ATP + Glycerol <=> ADP + sn-Glycerol 3-phosphate (R00847, EC 2.7.1.30). Catalysed by glycerol kinase: glpK (J5J86_24070).
* sn-Glycerol 3-phosphate <=> Glycerone phosphate. sn-Glycerol 3-phosphate + FAD <=> Glycerone phosphate + FADH2 (R00848, EC 1.1.5.3). Catalysed by glycerol-3-phosphate dehydrogenase: glpD (J5J86_24075).
* sn-Glycerol 3-phosphate <=> 1-Acyl-sn-glycerol 3-phosphate. Acyl phosphate + sn-Glycerol 3-phosphate <=> 1-Acyl-sn-glycerol 3-phosphate + Orthophosphate (R12241, EC 2.3.1.275). Catalysed by acyl phosphate:glycerol-3-phosphate acyltransferase: plsY (J5J86_23170).
* Acylglycerone phosphate <=> O-Alkylglycerone phosphate. Acylglycerone phosphate + Long-chain alcohol <=> O-Alkylglycerone phosphate + Long-chain acid anion (R04311, EC 2.5.1.26). Catalysed by alkyldihydroxyacetonephosphate synthase: J5J86_00495.
* 1-Aminocyclopropane-1-carboxylate <=> 2-Oxobutanoate. 1-Aminocyclopropane-1-carboxylate + H2O <=> 2-Oxobutanoate + Ammonia (R00997, EC 3.5.99.7). Catalysed by 1-aminocyclopropane-1-carboxylate deaminase: J5J86_10775.
* Phytic acid <=> Inositol 1,2,3,5,6-pentakisphosphate. Phytic acid + H2O <=> Inositol 1,2,3,5,6-pentakisphosphate + Orthophosphate (R03372, EC 3.1.3.26). Catalysed by 4-phytase / acid phosphatase: J5J86_04400.
* Taurocholate <=> Cholic acid. Taurocholate + H2O <=> Cholic acid + Taurine (R02797, EC 3.5.1.24). Catalysed by choloylglycine hydrolase: J5J86_09575.
* Glycocholate <=> Cholic acid. Glycocholate + H2O <=> Cholic acid + Glycine (R05835, EC 3.5.1.24). Catalysed by choloylglycine hydrolase: J5J86_09575.
* 5-Dehydro-4-deoxy-D-glucuronate <=> (4S)-4,6-Dihydroxy-2,5-dioxohexanoate (R04383, EC 5.3.1.17). Catalysed by 4-deoxy-L-threo-5-hexosulose-uronate ketol-isomerase: kduI (J5J86_11080).
* 4-Deoxy-L-threo-hex-4-enopyranuronate <=> 5-Dehydro-4-deoxy-D-glucuronate (R13196, EC 4.2.99.25). Catalysed by unsaturated pyranuronate lyase: J5J86_11070.
* Ethanolamine <=> Acetaldehyde. Ethanolamine <=> Acetaldehyde + Ammonia (R00749, EC 4.3.1.7). Catalysed by ethanolamine ammonia-lyase large subunit: J5J86_06425, J5J86_13645; ethanolamine ammonia-lyase small subunit: eutC (J5J86_13650).
* CDP-diacylglycerol <=> Phosphatidylglycerophosphate. CDP-diacylglycerol + sn-Glycerol 3-phosphate <=> CMP + Phosphatidylglycerophosphate (R01801, EC 2.7.8.5). Catalysed by CDP-diacylglycerol---glycerol-3-phosphate 3-phosphatidyltransferase: pgsA (J5J86_16055).
* CDP-diacylglycerol + Phosphatidylglycerol <=> Cardiolipin. Phosphatidylglycerol + CDP-diacylglycerol <=> Cardiolipin + CMP (R02030, EC 2.7.8.41). Catalysed by cardiolipin synthase (CMP-forming): J5J86_21845.
* Cardiolipin <=> Phosphatidylglycerol. 2 Phosphatidylglycerol <=> Cardiolipin + Glycerol (R07390, EC 2.7.8.-). Catalysed by cardiolipin synthase A/B: cls (J5J86_10210).
* D-Glucose 6-phosphate <=> D-Glucose. ATP + D-Glucose <=> ADP + D-Glucose 6-phosphate (R00299, EC 2.7.1.2). Catalysed by glucokinase: glk.
* D-Glucose 6-phosphate <=> D-Fructose 6-phosphate (R00771, EC 5.3.1.9). Catalysed by glucose-6-phosphate isomerase: pgi.
* D-Glucose 6-phosphate <=> 1D-myo-Inositol 3-phosphate (R07324, EC 5.5.1.4). Catalysed by myo-inositol-1-phosphate synthase: J5J86_15115.
* D-Ornithine <=> 5-Amino-2-oxopentanoic acid. D-Ornithine + 2-Oxo acid <=> 5-Amino-2-oxopentanoic acid + D-Amino acid (R02459, EC 2.6.1.21). Catalysed by D-alanine transaminase: J5J86_12345.
* Glutathione <=> Cys-Gly. Glutathione + H2O <=> Cys-Gly + L-Glutamate (R00494, EC 3.4.19.13). Catalysed by gamma-glutamyltranspeptidase / glutathione hydrolase: ggt (J5J86_09745).
* Cys-Gly <=> Glycine + L-Cysteine. Cys-Gly + H2O <=> L-Cysteine + Glycine (R00899, EC 3.4.11.1, 3.4.11.2). Catalysed by leucyl aminopeptidase: J5J86_04305, J5J86_19565; aminopeptidase N: pepN (J5J86_02400).
* Glutathione <=> (5-L-Glutamyl)-L-amino acid. Glutathione + L-Amino acid <=> Cys-Gly + (5-L-Glutamyl)-L-amino acid (R01262, EC 2.3.2.2). Catalysed by gamma-glutamyltranspeptidase / glutathione hydrolase: ggt.
* Glutathione <=> R-S-Glutathione. RX + Glutathione <=> Halide + R-S-Glutathione (R03522, EC 2.5.1.18). Catalysed by glutathione S-transferase: gstA (J5J86_01295), J5J86_01395, J5J86_08040, J5J86_13215, J5J86_13600, J5J86_14520, J5J86_17625, J5J86_23800.
* R-S-Glutathione <=> R-S-Cysteinylglycine. R-S-Glutathione + H2O <=> R-S-Cysteinylglycine + L-Glutamate (R03916, EC 2.3.2.2). Catalysed by gamma-glutamyltranspeptidase / glutathione hydrolase: ggt.
* R-S-Cysteinylglycine <=> S-Substituted L-cysteine. R-S-Cysteinylglycine + H2O <=> S-Substituted L-cysteine + Glycine (R04951, EC 3.4.11.1, 3.4.11.2). Catalysed by leucyl aminopeptidase: J5J86_04305, J5J86_19565; aminopeptidase N: pepN.
* Glutathione disulfide <=> Glutathione. 2 Glutathione + NADP+ <=> Glutathione disulfide + NADPH + H+ (R00115, EC 1.8.1.7). Catalysed by glutathione reductase (NADPH): gor (J5J86_23595).
* Glutathione <=> 5-Oxoproline + Cys-Gly. Glutathione <=> Cys-Gly + 5-Oxoproline (R11861, EC 4.3.2.7). Catalysed by glutathione-specific gamma-glutamylcyclotransferase: J5J86_08385.
* Glutathione disulfide <=> Glutathione. 2 Glutathione + ROOH <=> Glutathione disulfide + H2O + ROH (R12578, EC 1.11.1.27). Catalysed by glutaredoxin/glutathione-dependent peroxiredoxin: J5J86_06330.
* L-Fuculose 1-phosphate <=> Glycerone phosphate. L-Fuculose 1-phosphate <=> Glycerone phosphate + (S)-Lactaldehyde (R02262, EC 4.1.2.17). Catalysed by L-fuculose-phosphate aldolase: J5J86_14515.
* (R)-2,3-Dihydroxypropane-1-sulfonate <=> (2R)-3-Sulfolactate. (R)-2,3-Dihydroxypropane-1-sulfonate + 2 NAD+ + H2O <=> (2R)-3-Sulfolactate + 2 NADH + 2 H+ (R09545, EC 1.1.1.308). Catalysed by sulfopropanediol 3-dehydrogenase: hisD (J5J86_01670).
